Central Metabolism in Streptomyces coelicolor A3(2)
Subsystem of scoGEM, a genome-scale metabolic model of Streptomyces coelicolor A3(2). It holds 6 reactions and 16 genes.
The model file names no subsystems; reactions are grouped by the subsystem or pathway that their identifiers have in BiGG, VMH, KEGG or MetaCyc, so a group may be only a fragment of its pathway.

1. Glycerol-3-phosphate dehydrogenase, EC 1.1.5.3
   FAD + Glycerol 3-phosphate => Dihydroxyacetone phosphate + FADH2  (cytoplasm)
   Genes: SCO0670 or SCI52.03 [SCO1661] or SCD63.06 [SCO4774] or (SC8F11.31 [SCO7005] and SC8F11.32 [SCO7006])

2. succinate semialdehyde reductase;succinate semialdehyde reductase (NADPH), EC 1.1.1.-, 1.1.1.
   H+ + NADPH + Succinic semialdehyde => 4-hydroxybutanoate + NADP+  (cytoplasm)
   Genes: SCO0645

3. isobutyryl-CoA mutase (irreversible), EC 5.4.99.13
   Isobutyryl-CoA <=> Butanoyl-CoA  (cytoplasm)
   Genes: SCO5415 and (SCO4800 or SC3D9.01 [SCO6833])

4. inositol 2-dehydrogenase, EC 1.1.1.18
   myo-Inositol + NAD+ <=> 2-Inosose + H+ + NADH  (cytoplasm)
   Genes: SCAH10.20c [SCO6255] or SC8F11.10c [SCO6984] or SC5H1.38 [SCO7254]

5. 3-oxoacid CoA-transferase (Succinyl-CoA: acetoacetate), EC 2.8.3.5
   Acetoacetate + Succinyl-CoA <=> Acetoacetyl-CoA + Succinate  (cytoplasm)
   Genes: SCO6702 and SCO6703

6. Pyruvate,phosphate dikinase, EC 2.7.9.1
   ATP + Phosphate + Pyruvate <=> AMP + H+ + Phosphoenolpyruvate + Diphosphate  (cytoplasm)
   Genes: SCJ12.20 [SCO0208] or SC7A8.33c [SCO2494]

Genes: SCO0670, SCI52.03, SCD63.06, SC8F11.31, SC8F11.32, SCO0645, SCO5415, SCO4800, SC3D9.01, SCAH10.20c, SC8F11.10c, SC5H1.38, SCO6702, SCO6703, SCJ12.20, SC7A8.33c